A KEGG organism pathway
Organism: Listeria monocytogenes HCC23 (serotype 4a) (Prokaryotes > Bacteria > Bacilli > Listeria)
Derived from the reference map by orthology, which does not show that the pathway is active here.

Reactions
* di-trans,poly-cis-Undecaprenyl diphosphate => di-trans,poly-cis-Undecaprenyl phosphate. di-trans,poly-cis-Undecaprenyl diphosphate + H2O <=> di-trans,poly-cis-Undecaprenyl phosphate + Orthophosphate (R05627, EC 3.6.1.27). Catalysed by undecaprenyl-diphosphatase: LMHCC_0940, LMHCC_0543.
* D-Alanine + (DAG)1 (Glc)2 (GlcNAc)1 (Gro)2 (*)1 (P)2 => (Ala)1 (DAG)1 (Glc)2 (GlcNAc)1 (Gro)2 (*)1 (P)2. ATP + D-Alanine + G13185 <=> AMP + Diphosphate + G13186 (R12812, EC 6.1.1.13). Catalysed by D-alanine--poly(phosphoribitol) ligase subunit 1: dltA (LMHCC_1649); membrane protein involved in D-alanine export: LMHCC_1650; D-alanine transfer protein: LMHCC_1652; D-alanine--poly(phosphoribitol) ligase subunit 2: dltC (LMHCC_1651).
* Und-P-Gal + Polyglycerolphosphate lipoteichoic acid => (DAG)1 (Gal)2 (Glc)1 (Gro)2 (*)1 (P)2. n Und-P-Gal + Polyglycerolphosphate lipoteichoic acid <=> n di-trans,poly-cis-Undecaprenyl phosphate + G13192 (R12815). Catalysed by lipoteichoic acid galactosyltransferase: LMHCC_2004.
* D-Alanine + (DAG)1 (Gal)2 (Glc)1 (Gro)2 (*)1 (P)2 => (Ala)1 (DAG)1 (Gal)2 (Glc)1 (Gro)2 (*)1 (P)2. ATP + D-Alanine + G13192 <=> AMP + Diphosphate + G13193 (R12904, EC 6.1.1.13). Catalysed by D-alanine--poly(phosphoribitol) ligase subunit 1: dltA; membrane protein involved in D-alanine export: LMHCC_1650; D-alanine transfer protein: LMHCC_1652; D-alanine--poly(phosphoribitol) ligase subunit 2: dltC.
* UDP-N-acetyl-D-glucosamine + di-trans,poly-cis-Undecaprenyl phosphate => N-Acetyl-alpha-D-glucosaminyl-diphospho-ditrans,octacis-undecaprenol. UDP-N-acetyl-D-glucosamine + di-trans,poly-cis-Undecaprenyl phosphate <=> N-Acetyl-alpha-D-glucosaminyl-diphospho-ditrans,octacis-undecaprenol + UMP (R12859, EC 2.7.8.33). Catalysed by UDP-GlcNAc:undecaprenyl-phosphate/decaprenyl-phosphate GlcNAc-1-phosphate transferase: LMHCC_1663, LMHCC_0080.
* N-Acetyl-alpha-D-glucosaminyl-diphospho-ditrans,octacis-undecaprenol + UDP-N-acetyl-D-mannosamine => N-Acetyl-beta-D-mannosaminyl-(1->4)-N-acetyl-alpha-D-glucosaminyl-diphospho-ditrans,octacis-undecaprenol. UDP-N-acetyl-D-mannosamine + N-Acetyl-alpha-D-glucosaminyl-diphospho-ditrans,octacis-undecaprenol <=> N-Acetyl-beta-D-mannosaminyl-(1->4)-N-acetyl-alpha-D-glucosaminyl-diphospho-ditrans,octacis-undecaprenol + UDP (R06129, EC 2.4.1.187). Catalysed by N-acetylglucosaminyldiphosphoundecaprenol N-acetyl-beta-D-mannosaminyltransferase: LMHCC_0078.
* N-Acetyl-beta-D-mannosaminyl-(1->4)-N-acetyl-alpha-D-glucosaminyl-diphospho-ditrans,octacis-undecaprenol + CDP-glycerol => 4-O-[(2R)-1-Glycerophospho]-N-acetyl-beta-D-mannosaminyl-(1->4)-N-acetyl-alpha-D-glucosaminyl-diphospho-ditrans,octacis-undecaprenol. CDP-glycerol + N-Acetyl-beta-D-mannosaminyl-(1->4)-N-acetyl-alpha-D-glucosaminyl-diphospho-ditrans,octacis-undecaprenol <=> CMP + 4-O-[(2R)-1-Glycerophospho]-N-acetyl-beta-D-mannosaminyl-(1->4)-N-acetyl-alpha-D-glucosaminyl-diphospho-ditrans,octacis-undecaprenol (R12860, EC 2.7.8.44). Catalysed by teichoic acid glycerol-phosphate primase: LMHCC_1543.
* CDP-glycerol + 4-O-[(2R)-1-Glycerophospho]-N-acetyl-beta-D-mannosaminyl-(1->4)-N-acetyl-alpha-D-glucosaminyl-diphospho-ditrans,octacis-undecaprenol => PolyGroP-WTA. n CDP-glycerol + 4-O-[(2R)-1-Glycerophospho]-N-acetyl-beta-D-mannosaminyl-(1->4)-N-acetyl-alpha-D-glucosaminyl-diphospho-ditrans,octacis-undecaprenol <=> n CMP + PolyGroP-WTA (R12861, EC 2.7.8.12). Catalysed by CDP-glycerol glycerophosphotransferase: LMHCC_1544.
* D-Alanine + alpha-Glycosylated WTA => (Ala)1 (Glc)1 (GlcNAc)1 (Gro)2 (ManNAc)1 (*)1 (P)2 (PP-Und)1. ATP + D-Alanine + alpha-Glycosylated WTA <=> AMP + Diphosphate + G13180 (R12863, EC 6.1.1.13). Catalysed by D-alanine--poly(phosphoribitol) ligase subunit 1: dltA; membrane protein involved in D-alanine export: LMHCC_1650; D-alanine transfer protein: LMHCC_1652; D-alanine--poly(phosphoribitol) ligase subunit 2: dltC.
* CDP-ribitol + Und-PP-GlcNAc-ManNAc-GroP-RboP => PolyRboP-WTA. n CDP-ribitol + Und-PP-GlcNAc-ManNAc-GroP-RboP <=> n CMP + PolyRboP-WTA (R12865, EC 2.7.8.47). Catalysed by CDP-ribitol ribitolphosphotransferase / teichoic acid ribitol-phosphate polymerase: LMHCC_1548.
* D-Alanine + beta-Glycosylated WTA => (Ala)1 (Glc)1 (GlcNAc)1 (Gro)1 (ManNAc)1 (Rib-ol)2 (*)1 (P)3 (PP-Und)1. ATP + D-Alanine + beta-Glycosylated WTA <=> AMP + Diphosphate + G13171 (R12867, EC 6.1.1.13). Catalysed by D-alanine--poly(phosphoribitol) ligase subunit 1: dltA; membrane protein involved in D-alanine export: LMHCC_1650; D-alanine transfer protein: LMHCC_1652; D-alanine--poly(phosphoribitol) ligase subunit 2: dltC.
* (GlcNAc)1 (Gro)2 (ManNAc)1 (P)2 (PP-Und)1 + CDP-ribitol => (GlcNAc)1 (Gro)2 (ManNAc)1 (Rib-ol)1 (*)1 (P)3 (PP-Und)1. n CDP-ribitol + G13172 <=> n CMP + G13173 (R12869, EC 2.7.8.14). Catalysed by CDP-ribitol ribitolphosphotransferase / teichoic acid ribitol-phosphate polymerase: LMHCC_1548.
* D-Alanine + alpha-O-GlcNAcylated WTA => (Ala)1 (GlcNAc)2 (Gro)2 (ManNAc)1 (Rib-ol)1 (*)1 (P)3 (PP-Und)1. ATP + D-Alanine + alpha-O-GlcNAcylated WTA <=> AMP + Diphosphate + G13175 (R12871, EC 6.1.1.13). Catalysed by D-alanine--poly(phosphoribitol) ligase subunit 1: dltA; membrane protein involved in D-alanine export: LMHCC_1650; D-alanine transfer protein: LMHCC_1652; D-alanine--poly(phosphoribitol) ligase subunit 2: dltC.
* D-Alanine + beta-O-GlcNAcylated WTA => (Ala)1 (GlcNAc)2 (Gro)2 (ManNAc)1 (Rib-ol)1 (*)1 (P)3 (PP-Und)1. ATP + D-Alanine + beta-O-GlcNAcylated WTA <=> AMP + Diphosphate + G13177 (R12873, EC 6.1.1.13). Catalysed by D-alanine--poly(phosphoribitol) ligase subunit 1: dltA; membrane protein involved in D-alanine export: LMHCC_1650; D-alanine transfer protein: LMHCC_1652; D-alanine--poly(phosphoribitol) ligase subunit 2: dltC.
* D-Alanine + (GlcNAc)2 (Gro)2 (ManNAc)1 (Rib-ol)1 (*)1 (P)3 (PP-Und)1 => (Ala)1 (GlcNAc)2 (Gro)2 (ManNAc)1 (Rib-ol)1 (*)1 (P)3 (PP-Und)1. ATP + D-Alanine + G13178 <=> AMP + Diphosphate + G13179 (R12875, EC 6.1.1.13). Catalysed by D-alanine--poly(phosphoribitol) ligase subunit 1: dltA; membrane protein involved in D-alanine export: LMHCC_1650; D-alanine transfer protein: LMHCC_1652; D-alanine--poly(phosphoribitol) ligase subunit 2: dltC.
* Phosphatidylglycerol + Glc2-DAG => GroP-Glc2DAG. Phosphatidylglycerol + Glc2-DAG <=> 1,2-Diacyl-sn-glycerol + GroP-Glc2DAG (R12900, EC 2.7.8.20). Catalysed by lipoteichoic acid synthase: LMHCC_1695.
* Phosphatidylglycerol + GroP-Glc2DAG => Polyglycerolphosphate lipoteichoic acid. n Phosphatidylglycerol + GroP-Glc2DAG <=> n 1,2-Diacyl-sn-glycerol + Polyglycerolphosphate lipoteichoic acid (R12901). Catalysed by lipoteichoic acid synthase: LMHCC_1695.
* UDP-D-glucose + 1,2-Diacyl-sn-glycerol => alpha-Glc-DAG. UDP-D-glucose + 1,2-Diacyl-sn-glycerol <=> UDP + alpha-Glc-DAG (R12902, EC 2.4.1.337). Catalysed by 1,2-diacylglycerol 3-alpha-glucosyltransferase: LMHCC_0043.
* UDP-D-galactose + alpha-Glc-DAG => GalGlc-DAG. UDP-D-galactose + alpha-Glc-DAG <=> UDP + GalGlc-DAG (R12903, EC 2.4.1.-). Catalysed by 1,2-diacylglycerol-3-alpha-glucose alpha-1,2-galactosyltransferase: LMHCC_0044.
* Phosphatidylglycerol + GalGlc-DAG => GroP-Gal-Glc-DAG. Phosphatidylglycerol + GalGlc-DAG <=> 1,2-Diacyl-sn-glycerol + GroP-Gal-Glc-DAG (R12810). Catalysed by lipoteichoic acid primase: LMHCC_1989.
* Phosphatidylglycerol + GroP-Gal-Glc-DAG => Polyglycerolphosphate lipoteichoic acid. n Phosphatidylglycerol + GroP-Gal-Glc-DAG <=> n 1,2-Diacyl-sn-glycerol + Polyglycerolphosphate lipoteichoic acid (R12813). Catalysed by lipoteichoic acid synthase: LMHCC_1695.

Other genes on the map
* LMHCC_2182: PBP 5 synthesis repressor [K01005; EC 2.7.8.-]
* LMHCC_1595: membrane-bound protein LytR [K01005; EC 2.7.8.-]
* LMHCC_0081: putative membrane-bound protein LytR [K01005; EC 2.7.8.-]

This pathway is Teichoic acid biosynthesis - Listeria monocytogenes HCC23 (serotype 4a).
KEGG pathway lmh00552
Class: Metabolism > Glycan biosynthesis and metabolism

Teichoic acids (TAs) are a class of cell surface glycopolymers found in the cell wall of Gram-positive bacteria. They are anionic polymers consisting of glycerol phosphate (GroP) or ribitol phosphate (RboP) repeat units linked by phosphodiester bonds. There are two types of teichoic acids: wall teichoic acid (WTA), which is attached to peptidoglycan by a disaccharide linkage unit, and lipoteichoic acid (LTA), which is attached to the plasma membrane by the Glc-DAG anchor. The repat units of both WTA and LTA may further be modified by glycosyl residues and/or D-alanine esters, generating structural variations.
